SRR9219960.asm1 (Gibbons-Lab/2021_microbiome_course_data): Transport, ABC system
Organism: an organism or community that the file does not name
6 reactions and 9 genes.
The model file names no subsystems; reactions are grouped by the subsystem or pathway that their identifiers have in BiGG, VMH, KEGG or MetaCyc, so a group may be only a fragment of its pathway.

1. GABA transport via ABC system  periplasm
   4-Aminobutanoate [periplasm] + ATP [cytosol] + H2O [cytosol] => 4-Aminobutanoate [cytosol] + ADP [cytosol] + H+ [cytosol] + Phosphate [cytosol]
   Genes: k141_11_2

2. D amino valeric acid transport via ABC system  periplasm
   5-Aminopentanoate [periplasm] + ATP [cytosol] + H2O [cytosol] => 5-Aminopentanoate [cytosol] + ADP [cytosol] + H+ [cytosol] + Phosphate [cytosol]
   Genes: k141_145_4 and k141_145_5 and k141_145_6 and k141_145_7

3. L Alaninylglutamate  LalaLglu  transport via ABC system  periplasm
   L-alanine-L-glutamate [periplasm] + ATP [cytosol] + H2O [cytosol] => L-alanine-L-glutamate [cytosol] + ADP [cytosol] + H+ [cytosol] + Phosphate [cytosol]
   Genes: k141_196_34 and k141_196_35 and k141_196_36

4. Phenylacetaldehyde transport via ABC system  periplasm
   ATP [cytosol] + H2O [cytosol] + Phenylacetaldehyde [periplasm] => ADP [cytosol] + H+ [cytosol] + Phenylacetaldehyde [cytosol] + Phosphate [cytosol]
   Genes: k141_18_13

5. Phenyl ethylamine transport via ABC system  periplasm
   ATP [cytosol] + H2O [cytosol] + Phenethylamine [periplasm] => ADP [cytosol] + H+ [cytosol] + Phenethylamine [cytosol] + Phosphate [cytosol]
   Genes: k141_18_13

6. Urea transport via ABC system (periplasm)
   ATP [cytosol] + H2O [cytosol] + Urea [periplasm] => ADP [cytosol] + H+ [cytosol] + Phosphate [cytosol] + Urea [cytosol]
   Genes: k141_145_4 and k141_145_6 and k141_145_7